Steroid biosynthesis in Saccharomyces cerevisiae S288C
Subsystem of The Consensus Genome-Scale Metabolic Model of Yeast (hongzhonglu/digital_cell_course), a genome-scale metabolic model of Saccharomyces cerevisiae S288C. It holds 19 reactions and 15 genes.

1. acyl-CoA:sterol acyltransferase (oleoyl-CoA:ergosterol), ER membrane (r_0127), EC 2.3.1.26
   oleoyl-CoA + ergosterol -> CoA + ergosteryl oleate  (endoplasmic reticulum membrane)
   Genes: ARE1 or ARE2
   Evidence: PMID 10672016
   Note: rxnDirection curated (PR #227)

2. C-s24 sterol reductase (r_0244), EC 1.3.1.71
   ergosta-5,7,22,24(28)-tetraen-3beta-ol + H+ + NADPH -> ergosterol + NADP(+)  (endoplasmic reticulum)
   Genes: ERG4

3. lanosterol synthase (r_0698), EC 5.4.99.7
   (S)-2,3-epoxysqualene -> lanosterol  (cytoplasm)
   Genes: ERG7

4. cytochrome P450 lanosterol 14-alpha-demethylase (NADP) (r_0317), EC 1.14.13.70, 1.6.2.4
   2 H+ + lanosterol + 3 NADPH + 3 oxygen -> 4,4-dimethyl-5alpha-cholesta-8,14,24-trien-3beta-ol + formate + 4 H2O + 3 NADP(+)  (cytoplasm)
   Genes: ERG11 and NCP1
   Evidence: PMID 10622712

5. C-14 sterol reductase (r_0231), EC 1.3.1.70
   4,4-dimethyl-5alpha-cholesta-8,14,24-trien-3beta-ol + H+ + NADPH -> 14-demethyllanosterol + NADP(+)  (cytoplasm)
   Genes: ERG24

6. C-4 sterol methyl oxidase (4,4-dimethylzymosterol) (r_0241), EC 1.14.13.72
   14-demethyllanosterol [cytoplasm] + 5 H+ [cytoplasm] + 3 oxygen [cytoplasm] + 6 Ferrocytochrome b5 [endoplasmic reticulum membrane] -> 4beta-methylzymosterol-4alpha-carboxylic acid [cytoplasm] + 4 H2O [cytoplasm] + 6 Ferricytochrome b5 [endoplasmic reticulum membrane]
   Genes: ERG25
   Note: model.S(601,217) curated (PR #222)

7. C-3 sterol dehydrogenase (4-methylzymosterol) (r_0235), EC 1.1.1.170
   4beta-methylzymosterol-4alpha-carboxylic acid + NAD -> 3-dehydro-4-methylzymosterol + CO2 + NADH  (cytoplasm)
   Genes: ERG26
   Note: model.S(601,211) curated (PR #222)

8. C-3 sterol keto reductase (4-methylzymosterol) (r_0236), EC 1.1.1.270
   3-dehydro-4-methylzymosterol + H+ + NADPH -> 4alpha-methylzymosterol + NADP(+)  (cytoplasm)
   Genes: ERG27

9. C-4 methyl sterol oxidase (r_0238), EC 1.14.13.72
   4alpha-methylzymosterol + H+ + NADPH + oxygen -> H2O + NADP(+) + zymosterol intermediate 1a  (cytoplasm)
   Genes: ERG25

10. C-3 sterol dehydrogenase (r_0234), EC 1.1.1.170
   NADP(+) + zymosterol intermediate 1c -> CO2 + NADPH + zymosterol intermediate 2  (cytoplasm)
   Genes: ERG26
   Evidence: PMID 22194828
   Note: model.S(601,210) curated (PR #222)

11. C-3 sterol keto reductase (zymosterol) (r_0237), EC 1.1.1.270
   H+ + NADPH + zymosterol intermediate 2 -> NADP(+) + zymosterol  (cytoplasm)
   Genes: ERG27

12. S-adenosyl-methionine delta-24-sterol-c-methyltransferase (r_0986), EC 2.1.1.41
   S-adenosyl-L-methionine + zymosterol -> fecosterol + H+ + S-adenosyl-L-homocysteine  (cytoplasm)
   Genes: ERG6

13. C-8 sterol isomerase (r_0243), EC 5.-.-.-
   fecosterol -> episterol  (cytoplasm)
   Genes: ERG2

14. C-5 sterol desaturase (r_0242), EC 1.14.19.20
   episterol + H+ + NADPH + oxygen -> ergosta-5,7,24(28)-trien-3beta-ol + 2 H2O + NADP(+)  (cytoplasm)
   Genes: ERG3

15. cholestenol delta-isomerase, lumped reaction (r_1682)
   oxygen + S-adenosyl-L-methionine + zymosterol -> ergosta-5,7,22,24(28)-tetraen-3beta-ol + H+ + 2 H2O + S-adenosyl-L-homocysteine  (cytoplasm)

16. C-4 methyl sterol oxidase (r_0239), EC 1.14.13.72
   H+ + NADPH + oxygen + zymosterol intermediate 1a -> 2 H2O + NADP(+) + zymosterol intermediate 1b  (cytoplasm)
   Genes: ERG25

17. C-4 methyl sterol oxidase (r_0240), EC 1.14.13.72
   NADPH + oxygen + zymosterol intermediate 1b -> H2O + NADP(+) + zymosterol intermediate 1c  (cytoplasm)
   Genes: ERG25
   Evidence: PMID 22194828
   Note: model.S(601,216) curated (PR #222)

18. squalene epoxidase (NADP) (r_1011), EC 1.14.14.17
   H+ + NADPH + oxygen + squalene -> (S)-2,3-epoxysqualene + H2O + NADP(+)  (endoplasmic reticulum)
   Genes: ERG1
   Evidence: PMID 10622712

19. squalene synthase (r_1012), EC 2.5.1.21
   2 farnesyl diphosphate + H+ + NADPH -> 2 diphosphate + NADP(+) + squalene  (cytoplasm)
   Genes: ERG9